Path2Models BMID000000140448: Aminobenzoate degradation
Organism: Coriobacterium glomerans (strain ATCC 49209 / DSM 20642 / JCM 10262 / PW2)
1 reaction and 1 gene.
The model assigns no subsystems; reactions are grouped by the KEGG pathway of their KEGG reaction, so a group may be only a fragment of its pathway. Arrows are two-way because the pipeline did not curate directions.

1. Benzoyl phosphate phosphohydrolase, EC 3.6.1.7
   H2O + Benzoyl phosphate <=> 2 H(+) + benzoate + phosphate  (intracellular)
   Genes: Corgl_1290
   KEGG R01421